AGORA2 Escherichia coli EC4100B: Bile acid metabolism
Organism: Escherichia coli EC4100B
6 reactions and 2 genes.

reaction | equation | compartment | EC | gene rule | PMID
7-alpha-hydroxysteroid dehydrogenase | Cholate + NAD+ <=> 3alpha,12alpha-Dihydroxy-7-oxo-5beta-cholanate + H+ + NADH | cytosol | - | - | -
7-alpha hydroxysteroid dehydrogenase, NAD+ dependent, cholate specific, periplasmatic | Cholate [periplasm] + NAD+ [cytosol] <=> 3alpha,12alpha-Dihydroxy-7-oxo-5beta-cholanate [periplasm] + H+ [cytosol] + NADH [cytosol] | several | - | - | -
7-alpha hydroxysteroid dehydrogenase, NAD+ dependent, chenodeoxycholate specific, periplasmatic | chenodeoxycholate [periplasm] + NAD+ [cytosol] <=> 7-Dehydrochenodeoxycholate [periplasm] + H+ [cytosol] + NADH [cytosol] | several | - | - | -
Glycodeoxycholate hydrolysis by bile salt hydrolase (EC 3.5.1.24), periplasmatic | Glycodeoxycholic Acid + H2O => deoxycholic acid + Glycine + H+ | periplasm | - | - | -
rxn03289 | 3alpha,7alpha,12alpha,24-Tetrahydroxy-5beta-cholestanoyl-CoA + NAD+ <=> 3alpha,7alpha,12alpha-trihydroxy-24-oxo-5beta-cholestan-26-oyl-CoA(4-) + H+ + NADH | cytosol | - | ECOL_RS03825 or ECOL_RS0124525 | -
Taurodeoxycholate hydrolysis by bile salt hydrolase (EC 3.5.1.24), periplasmatic | H2O + Taurodeoxycholic acid => deoxycholic acid + Taurine | periplasm | - | - | -